SRR9275038.asm1 (Gibbons-Lab/2021_microbiome_course_data): Butanoate metabolism
Organism: an organism or community that the file does not name
12 reactions and 9 genes.
The model file names no subsystems; reactions are grouped by the subsystem or pathway that their identifiers have in BiGG, VMH, KEGG or MetaCyc, so a group may be only a fragment of its pathway.

- Acetaldehyde + Acetyl-CoA + H+ + NADH <-> S-acetoin + CoA + NAD+ in the cytosol. AAAN, encoded by k141_57_168.
- Butanol + NADP+ -> Butanal + H+ + NADPH in the cytosol. Alcohol dehydrogenase (butanol) NADP depnedent (EC 1.1.1.-, 1.1.1.1, 1.1.1.188, 1.1.1.2, 1.1.1.21), encoded by k141_61_63. KEGG R03545; MetaNetX MNXR95729.
- Butanal + H+ + NADH <-> 1-Butanol + NAD+ in the cytosol. Butanol synthase (EC 1.1.1.-), encoded by k141_51_130 or k141_57_122 or k141_57_79 or k141_61_63. Rhea 33199, 33200; KEGG R03544; MetaNetX MNXR95728.
- Butanal + H+ + NADPH -> 1-Butanol + NADP+ in the cytosol. Butanol synthase (NADPH) (EC 1.1.1.-, 1.1.1.1, 1.1.1.188, 1.1.1.2, 1.1.1.21), encoded by k141_61_137 or k141_61_63. KEGG R03545; MetaNetX MNXR95729.
- (R)-3-Hydroxybutanoate + NAD+ <-> Acetoacetate + H+ + NADH in the cytosol. 3-HYDROXYBUTYRATE-DEHYDROGENASE-RXN (EC 1.1.1.30), encoded by k141_17_34 or k141_57_79. Rhea 20521, 20522; KEGG R01361; MetaNetX MNXR96232.
- Butanoyl-CoA + H+ + NADPH -> Butanal + CoA + NADP+ in the cytosol. BNOCA, encoded by k141_61_63.
- Butanoyl-CoA + H+ + NADH -> Butanal + CoA + NAD+ in the cytosol. Butyryl-coA reductase (NADH) (EC 1.2.1.10, 1.2.1.57, 1.2.1.87), encoded by k141_61_63. Rhea 22968, 22969; KEGG R01172; MetaNetX MNXR96320.
- CO2 + H2O <-> H+ + Bicarbonate in the cytosol. HCO3 equilibration reaction (EC 4.2.1.1), encoded by k141_51_31 (can also be spontaneous). Rhea 10748, 10749; KEGG R00132, R10092; MetaNetX MNXR100482.
- Butanoyl-CoA + Phosphate <-> Butanoyl phosphate + CoA in the cytosol. Phosphate butyryltransferase (EC 2.3.1.19), encoded by k141_35_137. Rhea 20892, 20893; KEGG R01174; MetaNetX MNXR102390.
- R Acetoin + NAD+ -> Diacetyl + H+ + NADH in the cytosol. Acetoin dehydrogenase (EC 1.1.1.303), encoded by k141_57_79. Rhea 22900, 22901; KEGG R02855; MetaNetX MNXR95419.
- Diacetyl + NADH + H+ -> R Acetoin + NAD+ in the cytosol. ACTD_1, no gene assigned.
- R Acetoin + NADP+ -> Diacetyl + H+ + NADPH in the cytosol. Acetoin dehydrogenase, encoded by k141_57_79. KEGG R02856; MetaNetX MNXR95421.

Genes: k141_57_168, k141_57_79, k141_61_63, k141_17_34, k141_51_130, k141_57_122, k141_61_137, k141_51_31, k141_35_137